Lactobacillus plantarum strain 1 (Tjmoutinho/Lactobacillus), a genome-scale metabolic model of Lactiplantibacillus plantarum: subsystems with one or two reactions
The model file names no subsystems; reactions are grouped by the subsystem or pathway that their identifiers have in BiGG, VMH, KEGG or MetaCyc, so a group may be only a fragment of its pathway.

1. Isochorismate pyruvate-hydrolase, EC 3.3.2.1
   H2O + Isochorismate => Pyruvate + 2,3-Dihydroxy-2,3-dihydrobenzoate  (cytosol)
   Genes: 1590_._240_._peg_._2559
Subsystem: Biosynthesis of siderophore group nonribosomal peptides

1. trans-2-Methyl-5-isopropylhexa-2,5-dienal dehydrogenase, EC 1.2.1.-
   H2O + NAD + trans-2-Methyl-5-isopropylhexa-2,5-dienal <=> NADH + 2 H+ + trans-2-Methyl-5-isopropylhexa-2,5-dienoic acid  (cytosol)
   Genes: 1590_._240_._peg_._551
2. cis-2-Methyl-5-isopropylhexa-2,5-dienal dehydrogenase, EC 1.2.1.-
   H2O + NAD + cis-2-Methyl-5-isopropylhexa-2,5-dienal <=> NADH + 2 H+ + cis-2-Methyl-5-isopropylhexa-2,5-dienoic acid  (cytosol)
   Genes: 1590_._240_._peg_._551
Subsystem: Limonene and pinene degradation

1. S-ribosylhomocysteine lyase, EC 4.4.1.21
   S-Ribosylhomocysteine => Homocysteine + 4-5-dihydroxy-2-3-pentanedione  (cytosol)
   Genes: 1590_._240_._peg_._782
Subsystem: S-adenosyl-L-methionine cycle I

1. Guanosine aminohydrolase, EC 3.5.4.15
   H2O + H+ + Guanosine <=> NH3 + Xanthosine  (cytosol)
   Genes: 1590_._240_._peg_._564
Subsystem: superpathway of purines degradation in plants

1. Spermidine:putrescine 4-aminobutyltransferase (propane-1,3-diamine-forming), EC 2.5.1.44, 2.5.1.45
   Putrescine + Spermidine <=> 1,3-Propanediamine + Homospermidine  (cytosol)
   Genes: 1590_._240_._peg_._508
Subsystem: homospermidine biosynthesis

1. diphosphate phosphohydrolase, EC 3.6.1.1
   H2O + PPi => 2 Phosphate + H+  (cytosol)
   Genes: 1590_._240_._peg_._2668
Subsystem: (aminomethyl)phosphonate degradation

1. Putrescine:putrescine 4-aminobutyltransferase (ammonia-forming), EC 2.5.1.44
   2 Putrescine <=> NH3 + Homospermidine  (cytosol)
   Genes: 1590_._240_._peg_._508
Subsystem: Tropane, piperidine and pyridine alkaloid biosynthesis

1. 2-deoxy-D-gluconate 3-dehydrogenase, EC 1.1.1.125
   NAD + 2-Deoxy-D-gluconate <=> NADH + H+ + 3-Dehydro-2-deoxy-D-gluconate  (cytosol)
   Genes: 1590_._240_._peg_._1673
Subsystem: 2-deoxy-D-glucose 6-phosphate degradation

1. 1D-myo-Inositol 1-phosphate phosphohydrolase, EC 3.1.3.25
   H2O + Inositol 1-phosphate => Phosphate + L-Inositol  (cytosol)
   Genes: 1590_._240_._peg_._2168
2. 1D-myo-Inositol 4-phosphate phosphohydrolase, EC 3.1.3.25
   H2O + Inositol 4-phosphate => Phosphate + L-Inositol  (cytosol)
   Genes: 1590_._240_._peg_._2168
Subsystem: Inositol phosphate metabolism

1. N-(D-1-carboxyethyl)-beta-alanine:NAD+ oxidoreductase (beta-alanine-forming), EC 1.5.1.26
   H2O + NAD + beta-Alanopine <=> NADH + Pyruvate + H+ + beta-Alanine  (cytosol)
   Genes: 1590_._240_._peg_._2701
Subsystem: pyruvate fermentation to opines

1. L-Citrulline N5-carbamoyldihydrolase, EC 3.5.1.20
   H2O + 2 H+ + Citrulline <=> CO2 + NH3 + Ornithine  (cytosol)
   Genes: 1590_._240_._peg_._1650 or 1590_._240_._peg_._2262 or 1590_._240_._peg_._550 or 1590_._240_._peg_._59
Subsystem: L-proline biosynthesis II (from arginine)

1. UDP-N-acetyl-D-mannosamine:N-acetyl-beta-D-glucosaminyldiphosphoundecaprenol beta-1,4-N-acetylmannosaminyltransferase, EC 2.4.1.187
   UDP-N-acetyl-D-mannosamine + Undecaprenyl diphospho N-acetyl-glucosamine <=> UDP + N-Acetyl-beta-D-mannosaminyl-1,4-N-acetyl-D- glucosaminyldiphosphoundecaprenol  (cytosol)
   Genes: 1590_._240_._peg_._2639
Subsystem: poly(ribitol phosphate) wall teichoic acid biosynthesis I (B. subtilis)

1. sucrose:sucrose 1'-beta-D-fructosyltransferase, EC 2.4.1.99
   2 Sucrose <=> D-Glucose + 1F-beta-D-Fructosylsucrose  (cytosol)
   Genes: 1590_._240_._peg_._2391 or 1590_._240_._peg_._2638
Subsystem: fructan biosynthesis

1. glycerol transport in/out via diffusion reversible
   Glycerol [cytosol] <=> Glycerol [extracellular]
   Genes: 1590_._240_._peg_._149 or 1590_._240_._peg_._2752 or 1590_._240_._peg_._2944 or 1590_._240_._peg_._337 or 1590_._240_._peg_._96
Subsystem: glycerol degradation I

1. ATP:3'-dephospho-CoA 5-triphosphoribosyltransferase, EC 2.4.2.52, 2.7.8.25
   ATP + Dephospho-CoA <=> Adenine + 2'-(5''-triphosphoribosyl)-3'-dephospho-CoA  (cytosol)
   Genes: 1590_._240_._peg_._1336
Subsystem: citrate lyase activation

1. rxn03762, EC 2.5.1.66
   L-Arginine + Glyceraldehyde3-phosphate <=> Phosphate + H+ + L-N2-(2-Carboxyethyl)arginine  (cytosol)
   Genes: 1590_._240_._peg_._1348 or 1590_._240_._peg_._2458
Subsystem: Clavulanic acid biosynthesis

1. acetyl-CoA:acetoacetyl-CoA C-acetyltransferase (thioester-hydrolysing, carboxymethyl-forming), EC 2.3.3.10, 4.1.3.5
   H2O + Acetyl-CoA + Acetoacetyl-CoA => CoA + H+ + HMG-CoA  (cytosol)
   Genes: 1590_._240_._peg_._1816
Subsystem: Synthesis and degradation of ketone bodies

1. Glutathione: 15-HPETE oxidoreductase, EC 1.11.1.9
   2 GSH + 15(S)-HPETE <=> H2O + Oxidized glutathione + 15(S)-HETE  (cytosol)
   Genes: 1590_._240_._peg_._193
2. Glutathione: 5-HPETE oxidoreductase, EC 1.11.1.9
   2 GSH + 5(S)-HPETE <=> H2O + Oxidized glutathione + 5-HETE  (cytosol)
   Genes: 1590_._240_._peg_._193
Subsystem: Arachidonic acid metabolism

1. rxn07261, EC 2.7.8.1
   CMP + 2 H+ + Plasmenylethanolamine <=> CDPethanolamine + 1-Alkenyl-2-acylglycerol  (cytosol)
   Genes: 1590_._240_._peg_._2498
2. CDPethanolamine:1-alkyl-2-acylglycerol ethanolaminephosphotransferase, EC 2.7.8.1
   CDPethanolamine + 1-Alkyl-2-acylglycerol <=> CMP + 2 H+ + 1-Alkyl-2-acylglycerophosphoethanolamine  (cytosol)
   Genes: 1590_._240_._peg_._2498
Subsystem: Ether lipid metabolism

1. ATP:lipoate adenylyltransferase, EC 2.7.7.63
   ATP + Lipoate <=> PPi + Lipoyl-AMP  (cytosol)
   Genes: 1590_._240_._peg_._434 or 1590_._240_._peg_._502
Subsystem: Lipoic acid metabolism

1. UDP galactose:undecaprenyl-phosphate galactose phosphotransferase, EC 2.7.8.6
   UDP-galactose + Undecaprenylphosphate <=> UMP + alpha-D-Galactosyl-diphosphoundecaprenol  (cytosol)
   Genes: 1590_._240_._peg_._2200 or 1590_._240_._peg_._2847 or 1590_._240_._peg_._3186
Subsystem: succinoglycan biosynthesis

1. rxn03921, EC 1.2.1.-
   H2O + NAD + 1-Hydroxy-2-naphthaldehyde <=> NADH + 2 H+ + 1-Hydroxy-2-naphthoate  (cytosol)
   Genes: 1590_._240_._peg_._551
2. 2-formylbenzoate:NAD+ oxidoreductase, EC 1.2.1.78
   H2O + NAD + o-Formylbenzoic acid <=> NADH + 2 H+ + Phthalate  (cytosol)
   Genes: 1590_._240_._peg_._551
Subsystem: Polycyclic aromatic hydrocarbon degradation

1. trans-3-Chloro-2-propene-1-ol:NAD+ oxidoreductase, EC 1.1.1.1
   NAD + trans-3-Chloro-2-propene-1-ol <=> NADH + H+ + 3-Chloroallyl aldehyde  (cytosol)
   Genes: 1590_._240_._peg_._1195 or 1590_._240_._peg_._1879 or 1590_._240_._peg_._2055 or 1590_._240_._peg_._2556 or 1590_._240_._peg_._299
2. cis-3-Chloro-2-propene-1-ol:NAD+ oxidoreductase, EC 1.1.1.1
   NAD + cis-3-Chloro-2-propene-1-ol <=> NADH + H+ + cis-3-Chloroallyl aldehyde  (cytosol)
   Genes: 1590_._240_._peg_._1195 or 1590_._240_._peg_._1879 or 1590_._240_._peg_._2055 or 1590_._240_._peg_._2556 or 1590_._240_._peg_._299
Subsystem: Chloroalkane and chloroalkene degradation

1. S-Adenosyl-L-methionine:5,7,4'-trihydroxyflavone 4'-O-methyltransferase, EC 2.1.1.75
   S-Adenosyl-L-methionine + Apigenin <=> S-Adenosyl-homocysteine + H+ + Acacetin  (cytosol)
   Genes: 1590_._240_._peg_._2003 or 1590_._240_._peg_._2776
Subsystem: Flavone and flavonol biosynthesis

1. (R)-Acetoin racemase, EC 5.1.2.4
   ACTN <=> (S)-Acetoin  (cytosol)
   Genes: 1590_._240_._peg_._929
Subsystem: Butanoate metabolism

1. Farnesyl diphosphate:Isopentenyl diphosphate farnesyl cistransferase, EC 2.5.1.-
   Isopentenyldiphosphate + Farnesyldiphosphate => PPi + H+ + trans,trans,cis-Geranylgeranyl diphosphate  (cytosol)
   Genes: 1590_._240_._peg_._1800
Subsystem: rubber biosynthesis

1. nitrite:NADP+ oxidoreductase, EC 1.7.1.2, 1.7.1.3
   H2O + NADP + Nitrite <=> NADPH + H+ + Nitrate  (cytosol)
   Genes: 1590_._240_._peg_._1919
Subsystem: Nitrogen metabolism

1. dimethylallyl-diphosphate:leachianone-G 2''-dimethylallyltransferase, EC 2.5.1.71
   DMAPP + Leachianone G <=> PPi + H+ + Sophoraflavanone G  (cytosol)
   Genes: 1590_._240_._peg_._968
Subsystem: sophoraflavanone G biosynthesis

1. galactitol-1-phosphate:NAD+ oxidoreductase, EC 1.1.1.251
   NAD + Galactitol 1-phosphate <=> NADH + L-Tagatose 6-phosphate  (cytosol)
   Genes: 1590_._240_._peg_._1641
Subsystem: galactitol degradation

1. Phosphoenolpyruvate:glycerone phosphotransferase, EC 2.7.1.121
   Phosphoenolpyruvate + Glycerone <=> Pyruvate + Glycerone-phosphate  (cytosol)
   Genes: 1590_._240_._peg_._148 or 1590_._240_._peg_._148 or 1590_._240_._peg_._147 or (1590_._240_._peg_._145 or 1590_._240_._peg_._146)
Subsystem: glycerol degradation V

1. primary_alcohol:NAD+ oxidoreductase, EC 1.1.1.1, 1.1.1.71
   NAD + 1-Alcohol <=> NADH + H+ + RCHO  (cytosol)
   Genes: 1590_._240_._peg_._1195 or 1590_._240_._peg_._1879 or 1590_._240_._peg_._2055 or 1590_._240_._peg_._2556 or 1590_._240_._peg_._299
2. Acetyl-CoA:acetyl-CoA C-acetyltransferase, EC 2.3.1.9
   2 Acetyl-CoA => CoA + Acetoacetyl-CoA  (cytosol)
Subsystem: Fatty Acid Degradation

1. rxn11040, EC 1.1.1.343, 1.1.1.44
   NAD + 6-Phospho-D-gluconate <=> NADH + CO2 + D-Ribulose5-phosphate  (cytosol)
   Genes: 1590_._240_._peg_._1001 or 1590_._240_._peg_._2830
Subsystem: heterolactic fermentation

1. F(1)-ATPase, EC 3.6.3.14, 7.1.2.2
   ADP [cytosol] + Phosphate [cytosol] + 4 H+ [extracellular] <=> H2O [cytosol] + ATP [cytosol] + 3 H+ [cytosol]
   Genes: 1590_._240_._peg_._1344 and 1590_._240_._peg_._1345 and 1590_._240_._peg_._1346 and 1590_._240_._peg_._1347
Subsystem: ATP biosynthesis

1. alanine racemase, EC 5.1.1.1
   L-Alanine <=> D-Alanine  (cytosol)
   Genes: 1590_._240_._peg_._2446 or 1590_._240_._peg_._1016
2. D-AlanineD-Alanine ligase (ADP-forming), EC 6.3.2.4
   ATP + 2 D-Alanine => ADP + Phosphate + H+ + Ala-Ala  (cytosol)
Subsystem: D-Alanine metabolism

1. (S)-malate hydro-lyase (fumarate-forming), EC 4.2.1.2
   L-Malate <=> H2O + Fumarate  (cytosol)
   Genes: 1590_._240_._peg_._3113
Subsystem: Citrate cycle (TCA cycle)

1. CTP:3-deoxy-D-manno-octulosonate cytidylyltransferase, EC 2.7.7.38
   CTP + KDO => PPi + H+ + CMP-KDO  (cytosol)
   Genes: 1590_._240_._peg_._1799
Subsystem: Lipopolysaccharide biosynthesis

1. D-lactate dehydrogenase, EC 1.1.-.-, 1.1.2.4, 1.1.5.-
   D-Lactate + Ubiquinone-8 => Pyruvate + Ubiquinol-8  (cytosol)
   Genes: 1590_._240_._peg_._1808 or 1590_._240_._peg_._694
Subsystem: superpathway of methylglyoxal degradation

1. dihydronicotinamide adenine dinucleotide-coenzyme Q reductase, EC 1.6.5.2, 1.6.5.3, 1.6.5.9
   NADH + H+ + Ubiquinone-8 => NAD + Ubiquinol-8  (cytosol)
   Genes: 1590_._240_._peg_._282
Subsystem: aerobic respiration I (cytochrome c)

1. 2'-hydroxybiphenyl-2-sulfinate sulfohydrolase, EC 3.13.1.3
   H2O + 2'-Hydroxybiphenyl-2-sulfinate <=> Sulfite + 2-Biphenylol  (cytosol)
   Genes: 1590_._240_._peg_._152 or 1590_._240_._peg_._166 or 1590_._240_._peg_._169 or 1590_._240_._peg_._2022
Subsystem: dibenzothiophene desulfurization

1. 3-Ketolactose galactohydrolase, EC 3.2.1.23
   H2O + 3-Ketolactose <=> beta-D-Glucose + 3-Keto-beta-D-galactose  (cytosol)
   Genes: 1590_._240_._peg_._1702
Subsystem: lactose degradation II

1. violaxanthin-neoxanthin isomerase (epoxide-opening), EC 5.3.99.9
   Violaxanthin <=> Neoxanthin  (cytosol)
   Genes: 1590_._240_._peg_._2007 or 1590_._240_._peg_._886
2. violaxanthin-neoxanthin isomerase (epoxide-opening), EC 5.3.99.9
   9'-cis-Neoxanthin <=> 9-cis-Violaxanthin  (cytosol)
   Genes: 1590_._240_._peg_._2007 or 1590_._240_._peg_._886
Subsystem: Carotenoid biosynthesis

1. (Z)-phenylacetaldehyde-oxime hydro-lyase, EC 4.99.1.7
   (Z)-Phenylacetaldehyde oxime <=> H2O + Benzyl cyanide  (cytosol)
   Genes: 1590_._240_._peg_._2446
Subsystem: Cyanoamino acid metabolism

1. geranylgeranyl-diphosphate:isopentenyl-diphosphate transtransferase, EC 2.5.1.81
   Isopentenyldiphosphate + Geranylgeranyl diphosphate => PPi + H+ + pendp  (cytosol)
   Genes: (1590_._240_._peg_._1578 or 1590_._240_._peg_._2875) or 1590_._240_._peg_._1579
Subsystem: ophiobolin F biosynthesis

1. Trichloroethanol:NAD+ oxidoreductase, EC 1.1.1.1
   NADH + H+ + Chloral hydrate <=> H2O + NAD + Trichloroethanol  (cytosol)
   Genes: 1590_._240_._peg_._1195 or 1590_._240_._peg_._1879 or 1590_._240_._peg_._2055 or 1590_._240_._peg_._2556 or 1590_._240_._peg_._299
Subsystem: Metabolism of xenobiotics by cytochrome P450

1. CMP-N-acetylneuraminate:alpha-N-acetylneuraminyl-2,3-beta-D-galactoside alpha-2,8-N-acetylneuraminyltransferase, EC 2.4.99.8
   CMP-N-acetylneuraminate + GM3 <=> CMP + H+ + GD3  (cytosol)
   Genes: 1590_._240_._peg_._947
2. D-Galactosyl-N-acetyl-D-galactosaminyl-(N-acetylneuraminyl)-D- galactosyl-D-glucosylceramide galactohydrolase, EC 3.2.1.23
   H2O + GM1 <=> Galactose + GM2  (cytosol)
   Genes: 1590_._240_._peg_._1702
Subsystem: Glycosphingolipid biosynthesis - ganglio series

1. 4-Carboxymuconolactone carboxy-lyase, EC 4.1.1.44
   H+ + 4-Carboxymuconolactone => CO2 + 3-oxoadipate-enol-lactone  (cytosol)
   Genes: 1590_._240_._peg_._1860 or 1590_._240_._peg_._2103
2. 4-hydroxybenzoate,NADPH:oxygen oxidoreductase (1-hydroxylating, decarboxylating), EC 1.14.13.64
   H2O + NADP + CO2 + Quinol => NADPH + O2 + 2 H+ + 4-Hydroxybenzoate  (cytosol)
Subsystem: Benzoate degradation

1. S-methylmethionine homocysteine transmethylase, EC 2.1.1.10
   Homocysteine + S-Methyl-L-methionine <=> 2 L-Methionine + H+  (cytosol)
   Genes: 1590_._240_._peg_._2345
Subsystem: L-methionine salvage from L-homocysteine

1. 2-Isopentenyl-diphosphate:ATP delta2-isopentenyltransferase, EC 2.5.1.-, 2.5.1.112
   ATP + DMAPP <=> PPi + H+ + Isopentenyl-ATP  (cytosol)
   Genes: 1590_._240_._peg_._3038
2. 2-Isopentenyl-diphosphate:ADP delta2-isopentenyltransferase, EC 2.5.1.-, 2.5.1.112
   ADP + DMAPP <=> PPi + H+ + Isopentenyl-ADP  (cytosol)
   Genes: 1590_._240_._peg_._3038
Subsystem: Zeatin biosynthesis

1. rxn02604, EC 3.2.1.119
   Mandelonitrile + Vicianose <=> H2O + (R)-Vicianin  (cytosol)
   Genes: 1590_._240_._peg_._2015 or 1590_._240_._peg_._2019
Subsystem: vicianin bioactivation

1. rxn04658, EC 1.2.1.-
   NADPH + H+ + N2-Acetyl-L-aminoadipyl-delta-phosphate => NADP + Phosphate + N2-Acetyl-L-aminoadipate semialdehyde  (cytosol)
   Genes: 1590_._240_._peg_._551
Subsystem: L-lysine biosynthesis V

1. (2E,6E)-farnesyl-diphosphate lyase [(3E,6E)-alpha-farnesene-forming], EC 4.2.3.46
   Farnesyldiphosphate <=> PPi + H+ + alpha-Farnesene  (cytosol)
   Genes: 1590_._240_._peg_._1786
Subsystem: Sesquiterpenoid and triterpenoid biosynthesis

1. 5-fluorouridine monophosphate:diphosphate phospho-alpha-D-ribosyl-transferase, EC 2.4.2.10
   PRPP + 5-FU <=> PPi + 5-Fluorouridine monophosphate  (cytosol)
   Genes: 1590_._240_._peg_._443
2. 5'-deoxy-5-fluorocytidine aminohydrolase, EC 3.5.4.5
   H2O + H+ + 5'-Deoxy-5-fluorocytidine <=> NH3 + Doxifluridine  (cytosol)
   Genes: 1590_._240_._peg_._950
Subsystem: Drug metabolism - other enzymes

1. AMID5, EC 3.5.1.4
   H2O + Acrylamide => NH3 + Acrylate  (cytosol)
   Genes: 1590_._240_._peg_._389
Subsystem: Styrene degradation

1. methyloxaloacetate carboxy-lyase (2-oxobutanoate-forming), EC 4.1.1.3
   CO2 + 2-Oxobutyrate <=> H+ + Methyloxaloacetate  (cytosol)
   Genes: 1590_._240_._peg_._2810
Subsystem: C5-Branched dibasic acid metabolism

1. 4-Hydroxyphenylpyruvate:oxygen oxidoreductase (decarboxylating), EC 1.2.3.13
   O2 + 2 p-hydroxyphenylpyruvate <=> 2 CO2 + 2 4-Hydroxyphenylacetate  (cytosol)
   Genes: 1590_._240_._peg_._3089 or 1590_._240_._peg_._3091 or 1590_._240_._peg_._512 or 1590_._240_._peg_._712 or 1590_._240_._peg_._714
2. 3,4-Dihydroxyphenylethyleneglycol:NAD+ oxidoreductase, EC 1.1.1.1
   NAD + 3,4-Dihydroxyphenylethyleneglycol <=> NADH + H+ + 3,4-Dihydroxymandelaldehyde  (cytosol)
   Genes: 1590_._240_._peg_._1195 or 1590_._240_._peg_._1879 or 1590_._240_._peg_._2055 or 1590_._240_._peg_._2556 or 1590_._240_._peg_._299
Subsystem: Tyrosine metabolism

1. ATP:Sedoheptulose 7-phosphate 1-phosphotransferase, EC 2.7.1.11
   ATP + Sedoheptulose7-phosphate <=> ADP + H+ + Sedoheptulose 1,7-bisphosphate  (cytosol)
   Genes: 1590_._240_._peg_._2728 or (1590_._240_._peg_._1537 or 1590_._240_._peg_._2322)
Subsystem: sedoheptulose bisphosphate bypass

1. D-glucose-6-phosphate:NADP+ 1-oxidoreductase, EC 1.1.1.363, 1.1.1.49
   NADP + D-glucose-6-phosphate <=> NADPH + H+ + 6-phospho-D-glucono-1-5-lactone  (cytosol)
   Genes: 1590_._240_._peg_._477
Subsystem: pentose phosphate pathway (oxidative branch) I

1. D-Arabinonate hydro-lyase, EC 4.2.1.5
   D-Arabinonate <=> H2O + 2-Dehydro-3-deoxy-D-xylonate  (cytosol)
   Genes: 1590_._240_._peg_._124
Subsystem: superpathway of pentose and pentitol degradation

1. (S)-3-methyl-2-oxopentanoate:NAD+ 2-oxidoreductase (CoA-methylbutanoylating), EC 1.2.1.-, 1.2.1.25
   NAD + CoA + 3MOP => NADH + CO2 + 2-Methylbutyryl-CoA  (cytosol)
Subsystem: L-isoleucine degradation I

1. 4-methyl-2-oxopentanoate:NAD+ oxidoreductase (CoA-mehtylpropanoylating), EC 1.2.1.25
   NAD + CoA + 4MOP => NADH + CO2 + Isovaleryl-CoA  (cytosol)
Subsystem: L-leucine degradation I

1. UDP-N-acetyl-D-glucosamine:undecaprenyl-phosphate N-acetyl-D-glucosamine phosphotransferase, EC 2.7.8.33
   UDP-N-acetylglucosamine + Undecaprenylphosphate => UMP + Undecaprenyl diphospho N-acetyl-glucosamine  (cytosol)
Subsystem: enterobacterial common antigen biosynthesis

1. Squalene synthase, EC 2.5.1.21
   NADP + 2 PPi + H+ + Supraene => NADPH + 2 Farnesyldiphosphate  (cytosol)
Subsystem: superpathway of ergosterol biosynthesis I